Limosilactobacillus reuteri KUB-AC5 GSMM (r-kasidit/synbio-tutorial): Fatty acid metabolism
Organism: Limosilactobacillus reuteri
101 reactions and 14 genes.

- H2O + Octadecynoyl-ACP (n-C18:2ACP) <=> acyl carrier protein + H+ + octadecynoate (n-C18:2) in the cytosol. fatty-acyl-ACP hydrolase (EC 3.1.2.21), encoded by AC5u0009GL000768.
- H2O + Octadecenoyl-ACP (n-C18:1ACP) <=> acyl carrier protein + H+ + octadecenoate (n-C18:1) in the cytosol. fatty-acyl-ACP hydrolase (EC 3.1.2.21), encoded by AC5u0009GL000768.
- H2O + Octadecanoyl-ACP (n-C18:0ACP) <=> acyl carrier protein + H+ + octadecanoate (n-C18:0) in the cytosol. fatty-acyl-ACP hydrolase (EC 3.1.2.21), encoded by AC5u0009GL000768.
- H2O + Palmitoyl-ACP (n-C16:0ACP) <=> acyl carrier protein + H+ + Hexadecanoate (n-C16:0) in the cytosol. fatty-acyl-ACP hydrolase (EC 3.1.2.21), encoded by AC5u0009GL000768.
- H2O + Myristoyl-ACP (n-C14:0ACP) <=> acyl carrier protein + H+ + tetradecanoate in the cytosol. fatty-acyl-ACP hydrolase (EC 3.1.2.21), encoded by AC5u0009GL000768.
- Dodecanoyl-ACP (n-C12:0ACP) + H2O <=> acyl carrier protein + Dodecanoate + H+ in the cytosol. fatty-acyl-ACP hydrolase (EC 3.1.2.21), encoded by AC5u0009GL000768.
- H2O + Hexadecenoyl-ACP (n-C16:1ACP) <=> acyl carrier protein + H+ + hexadecenoate (n-C16:1) in the cytosol. fatty-acyl-ACP hydrolase (EC 3.1.2.21), encoded by AC5u0009GL000768.
- acyl carrier protein + Malonyl-CoA <=> CoA + Malonyl-[acyl-carrier protein] in the cytosol. Malonyl-CoA:[acyl-carrier-protein] S-malonyltransferase (EC 2.3.1.-, 2.3.1.0, 2.3.1.39, 2.3.1.85, 2.3.1.86), encoded by AC5u0009GL000229.
- H+ + Hexanoyl-[acyl-carrier protein] + Malonyl-[acyl-carrier protein] => 3-Oxooctanoyl-[acyl-carrier protein] + acyl carrier protein + CO2 in the cytosol. Hexanoyl-[acyl-carrier protein]:malonyl-[acyl-carrier-protein] C-acyltransferase (EC 2.3.1.-, 2.3.1.179, 2.3.1.85, 2.3.1.86, 2.3.1.41), encoded by AC5u0009GL000227.
- 3-Oxooctanoyl-[acyl-carrier protein] + H+ + NADPH => (R)-3-Hydroxyoctanoyl-[acyl-carrier protein] + NADP+ in the cytosol. (3R)-3-Hydroxyoctanoyl-[acyl-carrier-protein]:NADP+ oxidoreductase (EC 1.1.1.100), encoded by AC5u0009GL000944 or AC5u0009GL000228.
- (R)-3-Hydroxyoctanoyl-[acyl-carrier protein] => trans-Oct-2-enoyl-[acp] + H2O in the cytosol. ((3R)-3-Hydroxybutanoyl-[acyl-carrier-protein] hydro-lyase (EC 2.3.1.85, 4.2.1.59), encoded by AC5u0009GL001030 or AC5u0009GL000225 or AC5u0009GL000233.
- trans-Oct-2-enoyl-[acp] + H+ + NADH => NAD+ + Octanoyl-[acyl-carrier protein] in the cytosol. Octanoyl-[acyl-carrier protein]:malonyl-CoA C-acyltransferase (EC 1.3.1.9, 1.3.1.10), encoded by AC5u0009GL000221.
- H+ + Malonyl-[acyl-carrier protein] + Octanoyl-[acyl-carrier protein] => 3-Oxodecanoyl-[acyl-carrier protein] + acyl carrier protein + CO2 in the cytosol. Octanoyl-[acyl-carrier protein]:malonyl-[acyl-carrier-protein]   C-acyltransferase (decarboxylating) (EC 2.3.1.-, 2.3.1.179, 2.3.1.85, 2.3.1.86, 2.3.1.41), encoded by AC5u0009GL000227.
- 3-Oxodecanoyl-[acyl-carrier protein] + H+ + NADPH => (3R)-3-Hydroxydecanoyl-[acyl-carrier protein] + NADP+ in the cytosol. (3R)-3-Hydroxydecanoyl-[acyl-carrier-protein]:NADP+ oxidoreductase (EC 1.1.1.100), encoded by AC5u0009GL000944 or AC5u0009GL000228.
- (3R)-3-Hydroxydecanoyl-[acyl-carrier protein] => trans-Dec-2-enoyl-[acyl-carrier protein] + H2O in the cytosol. (3R)-3-Hydroxybutanoyl-[acyl-carrier-protein] hydro-lyase (EC 2.3.1.85, 4.2.1.59), encoded by AC5u0009GL001030 or AC5u0009GL000225 or AC5u0009GL000233.
- trans-Dec-2-enoyl-[acyl-carrier protein] + H+ + NADH => Decanoyl-[acyl-carrier protein] + NAD+ in the cytosol. Decanoyl-[acyl-carrier protein]:malonyl-CoA  C-acyltransferase (EC 1.3.1.9, 1.3.1.10), encoded by AC5u0009GL000221.
- Decanoyl-[acyl-carrier protein] + H+ + Malonyl-[acyl-carrier protein] => 3-Oxododecanoyl-[acyl-carrier protein] + acyl carrier protein + CO2 in the cytosol. Decanoyl-[acyl-carrier protein]:malonyl-[acyl-carrier-protein] C-acyltransferase (EC 2.3.1.41, 2.3.1.85, 2.3.1.86, 2.3.1.179, 2.3.1.-), encoded by AC5u0009GL000227.
- 3-Oxododecanoyl-[acyl-carrier protein] + H+ + NADPH => (R)-3-Hydroxydodecanoyl-[acyl-carrier protein] + NADP+ in the cytosol. 3R)-3-Hydroxydodecanoyl-[acyl-carrier-protein]:NADP+ oxidoreductase (EC 1.1.1.100), encoded by AC5u0009GL000944 or AC5u0009GL000228.
- (R)-3-Hydroxydodecanoyl-[acyl-carrier protein] => trans-Dodec-2-enoyl-[acyl-carrier protein] + H2O in the cytosol. (3R)-3-Hydroxybutanoyl-[acyl-carrier-protein] hydro-lyase (EC 2.3.1.85, 4.2.1.59), encoded by AC5u0009GL001030 or AC5u0009GL000225 or AC5u0009GL000233.
- trans-Dodec-2-enoyl-[acyl-carrier protein] + H+ + NADH => Dodecanoyl-[acyl-carrier protein] + NAD+ in the cytosol. Dodecanoyl-[acyl-carrier protein]: malonyl-CoA  C-acyltransferase (EC 1.3.1.9, 1.3.1.10), encoded by AC5u0009GL000221.
- Dodecanoyl-[acyl-carrier protein] + H+ + Malonyl-[acyl-carrier protein] => 3-Oxotetradecanoyl-[acyl-carrier protein] + acyl carrier protein + CO2 in the cytosol. Dodecanoyl-[acyl-carrier-protein]:malonyl-[acyl-carrier-protein]  C-acyltransferase (EC 2.3.1.41, 2.3.1.85, 2.3.1.86, 2.3.1.179, 2.3.1.-), encoded by AC5u0009GL000227.
- 3-Oxotetradecanoyl-[acyl-carrier protein] + H+ + NADPH => (3R)-3-Hydroxytetradecanoyl-[acyl-carrier protein] + NADP+ in the cytosol. 3R)-3-Hydroxytetradecanoyl-[acyl-carrier-protein]:NADP+ oxidoreductase (EC 1.1.1.100), encoded by AC5u0009GL000944 or AC5u0009GL000228.
- (3R)-3-Hydroxytetradecanoyl-[acyl-carrier protein] => trans-Tetradec-2-enoyl-[acyl-carrier protein] + H2O in the cytosol. (3R)-3-Hydroxypalmitoyl-[acyl-carrier-protein] hydro-lyase (EC 2.3.1.85, 4.2.1.59), encoded by AC5u0009GL001030 or AC5u0009GL000225 or AC5u0009GL000233.
- trans-Tetradec-2-enoyl-[acyl-carrier protein] + H+ + NADH => NAD+ + Tetradecanoyl-[acyl-carrier protein] in the cytosol. Tetradecanoyl-[acyl-carrier protein]:malonyl-CoA  C-acyltransferase (EC 1.3.1.9, 1.3.1.10), encoded by AC5u0009GL000221.
- H+ + Malonyl-[acyl-carrier protein] + Tetradecanoyl-[acyl-carrier protein] => 3-Oxohexadecanoyl-[acp] + acyl carrier protein + CO2 in the cytosol. Tetradecanoyl-[acyl-carrier-protein]:malonyl-[acyl-carrier-protein]  C-acyltransferase (EC 2.3.1.41, 2.3.1.85, 2.3.1.86, 2.3.1.179, 2.3.1.-), encoded by AC5u0009GL000227.
- 3-Oxohexadecanoyl-[acp] + H+ + NADPH => (3R)-3-Hydroxypalmitoyl-[acyl-carrier protein] + NADP+ in the cytosol. (3R)-3-Hydroxypalmitoyl-[acyl-carrier-protein]:NADP+ oxidoreductase (EC 1.1.1.100), encoded by AC5u0009GL000944 or AC5u0009GL000228.
- (3R)-3-Hydroxypalmitoyl-[acyl-carrier protein] => trans-Hexadec-2-enoyl-[acyl-carrier protein] + H2O in the cytosol. (3R)-3-Hydroxypalmitoyl-[acyl-carrier-protein] hydro-lyase (EC 2.3.1.85, 4.2.1.59), encoded by AC5u0009GL001030 or AC5u0009GL000225 or AC5u0009GL000233.
- trans-Hexadec-2-enoyl-[acyl-carrier protein] + H+ + NADH => NAD+ + Palmitoyl-ACP (n-C16:0ACP) in the cytosol. Hexadecanoyl-[acyl-carrier protein]:malonyl-CoA  C-acyltransferase (EC 1.3.1.9, 1.3.1.10), encoded by AC5u0009GL000221.
- H+ + Malonyl-[acyl-carrier protein] + Palmitoyl-ACP (n-C16:0ACP) => 3-Oxooctadecanoyl-[acp] + acyl carrier protein + CO2 in the cytosol. Hexadecanoyl-[acyl-carrier-protein]:malonyl-[acyl-carrier-protein]  C-acyltransferase (EC 2.3.1.41, 2.3.1.85, 2.3.1.86, 2.3.1.179, 2.3.1.-), encoded by AC5u0009GL000227.
- 3-Oxooctadecanoyl-[acp] + H+ + NADPH => (3R)-3-Hydroxyoctadecanoyl-[acyl-carrier protein + NADP+ in the cytosol. (3R)-3-Hydroxyoctadecanoyl-[acyl-carrier-protein]:NADP+ oxidoreductase (EC 1.1.1.100), encoded by AC5u0009GL000944 or AC5u0009GL000228.
- (3R)-3-Hydroxyoctadecanoyl-[acyl-carrier protein => trans-Octadec-2-enoyl-[acyl-carrier-protein] + H2O in the cytosol. (3R)-3-Hydroxyoctadecanoyl-[acyl-carrier-protein] hydro-lyase (EC 2.3.1.85, 4.2.1.59), encoded by AC5u0009GL001030 or AC5u0009GL000225 or AC5u0009GL000233.
- trans-Octadec-2-enoyl-[acyl-carrier-protein] + H+ + NADH => NAD+ + Octadecanoyl-[acyl-carrier protein] in the cytosol. Octadecanoyl-[acyl-carrier protein]:malonyl-CoA  C-acyltransferase (EC 1.3.1.9, 1.3.1.10), encoded by AC5u0009GL000221.
- H2O + Tetradecenoyl-ACP (n-C14:1ACP) <=> acyl carrier protein + H+ + tetradecenoate (n-C14:1) in the cytosol. fatty-acyl-ACP hydrolase (EC 3.1.2.21), encoded by AC5u0009GL000768.
- acyl carrier protein + ATP + octadecynoate (n-C18:3) => AMP + Diphosphate + octadecatrienoyl-ACP (n-C18:3ACP) in the cytosol. Acyl-[acyl-carrier-protein] synthetase (n-C18:3), no gene assigned.
- H+ + Malonyl-[acyl-carrier protein] + Palmitoyl-ACP (n-C16:0ACP) => acyl carrier protein + CO2 + 3-Oxooctadecanoyl- in the cytosol. 3-oxoacyl-[acyl-carrier-protein] synthase (n-C18:0) (EC 2.3.1.41), encoded by AC5u0009GL000227.
- H+ + NADPH + 3-Oxooctadecanoyl- <=> NADP+ + (R)-3-Hydroxyoctadecanoyl- in the cytosol. 3-oxoacyl-[acyl-carrier-protein] reductase (n-C18:0) (EC 1.1.1.100), encoded by AC5u0009GL000228.
- (R)-3-Hydroxyoctadecanoyl- => H2O + Trans-octadec-2-enoyl- in the cytosol. 3-hydroxyacyl-[acyl-carrier-protein] dehydratase (n-C18:0) (EC 2.3.1.-, 4.2.1.-, 4.2.1.61), encoded by AC5u0009GL000225 or AC5u0009GL000233.
- H+ + NADH + Trans-octadec-2-enoyl- => NAD+ + Octadecanoyl-ACP (n-C18:0ACP) in the cytosol. Enoyl-[acyl-carrier-protein] reductase (NADH) (n-C18:0) (EC 1.3.1.9), encoded by AC5u0009GL000221.
- H+ + NADPH + Trans-octadec-2-enoyl- => NADP+ + Octadecanoyl-ACP (n-C18:0ACP) in the cytosol. Enoyl-[acyl-carrier-protein] reductase (NADPH) (n-C18:0) (EC 1.3.1.10), encoded by AC5u0009GL000221.
- 3-Oxotetradecanoyl-[acyl-carrier protein] + H+ + NADPH <=> NADP+ + (R)-3-Hydroxytetradecanoyl- in the cytosol. 3-oxoacyl-[acyl-carrier-protein] reductase (n-C14:0) (EC 1.1.1.100, 2.3.1.-, 2.3.1.85, 2.3.1.86), encoded by AC5u0009GL000228.
- (R)-3-Hydroxytetradecanoyl- => H2O + Trans-Tetradec-2-enoyl-[acyl-carrier protein] in the cytosol. 3-hydroxyacyl-[acyl-carrier-protein] dehydratase (n-C14:0) (EC 2.3.1.-, 2.3.1.85, 2.3.1.86, 4.2.1.59, 4.2.1.61), encoded by AC5u0009GL000225 or AC5u0009GL000233.
- H+ + NADH + Trans-Tetradec-2-enoyl-[acyl-carrier protein] => Myristoyl-ACP (n-C14:0ACP) + NAD+ in the cytosol. Enoyl-[acyl-carrier-protein] reductase (NADH) (n-C14:0) (EC 2.3.1.-), encoded by AC5u0009GL000221.
- H+ + Malonyl-[acyl-carrier protein] + Myristoyl-ACP (n-C14:0ACP) => acyl carrier protein + CO2 + 3-Oxohexadecanoyl- in the cytosol. 3-oxoacyl-[acyl-carrier-protein] synthase (n-C16:0) (EC 2.3.1.86), encoded by AC5u0009GL000227.
- H+ + NADPH + 3-Oxohexadecanoyl- <=> NADP+ + R-3-hydroxypalmitoyl- in the cytosol. 3-oxoacyl-[acyl-carrier-protein] reductase (n-C16:0) (EC 1.1.1.100, 2.3.1.-, 2.3.1.85, 2.3.1.86), encoded by AC5u0009GL000228.
- R-3-hydroxypalmitoyl- => H2O + Trans-Hexadec-2-enoyl-[acyl-carrier protein] in the cytosol. 3-hydroxyacyl-[acyl-carrier-protein] dehydratase (n-C16:0) (EC 2.3.1.-, 2.3.1.85, 2.3.1.86, 4.2.1.59, 4.2.1.61), encoded by AC5u0009GL000225 or AC5u0009GL000233.
- H+ + NADH + Trans-Hexadec-2-enoyl-[acyl-carrier protein] => NAD+ + Palmitoyl-ACP (n-C16:0ACP) in the cytosol. Enoyl-[acyl-carrier-protein] reductase (NADH) (n-C16:0) (EC 1.3.1.9), encoded by AC5u0009GL000221.
- H+ + NADPH + Trans-Hexadec-2-enoyl-[acyl-carrier protein] => NADP+ + Palmitoyl-ACP (n-C16:0ACP) in the cytosol. Enoyl-[acyl-carrier-protein] reductase (NADPH) (n-C16:0) (EC 1.3.1.10), encoded by AC5u0009GL000221.
- H+ + NADPH + Trans-Tetradec-2-enoyl-[acyl-carrier protein] => Myristoyl-ACP (n-C14:0ACP) + NADP+ in the cytosol. Enoyl-[acyl-carrier-protein] reductase (NADPH) (n-C14:0) (EC 2.3.1.86), encoded by AC5u0009GL000221.
- (R)-3-Hydroxydodecanoyl-[acyl-carrier protein] => H2O + Trans-Dodec-2-enoyl-[acyl-carrier protein] in the cytosol. 3-hydroxyacyl-[acyl-carrier-protein] dehydratase (n-C12:0) (EC 2.3.1.-, 2.3.1.85, 2.3.1.86, 4.2.1.58, 4.2.1.59, 4.2.1.60, 4.2.1.61), encoded by AC5u0009GL000225 or AC5u0009GL000233.
- H+ + NADH + Trans-Dodec-2-enoyl-[acyl-carrier protein] => Dodecanoyl-ACP (n-C12:0ACP) + NAD+ in the cytosol. Enoyl-[acyl-carrier-protein] reductase (NADH) (n-C12:0) (EC 2.3.1.-), encoded by AC5u0009GL000221.
- Dodecanoyl-ACP (n-C12:0ACP) + H+ + Malonyl-[acyl-carrier protein] => 3-Oxotetradecanoyl-[acyl-carrier protein] + acyl carrier protein + CO2 in the cytosol. 3-oxoacyl-[acyl-carrier-protein] synthase (n-C14:0) (EC 2.3.1.86), encoded by AC5u0009GL000227.
- H+ + NADPH + Trans-Dodec-2-enoyl-[acyl-carrier protein] => Dodecanoyl-ACP (n-C12:0ACP) + NADP+ in the cytosol. Enoyl-[acyl-carrier-protein] reductase (NADPH) (n-C12:0) (EC 2.3.1.86), encoded by AC5u0009GL000221.
- 3-Oxododecanoyl-[acyl-carrier protein] + H+ + NADPH <=> (R)-3-Hydroxydodecanoyl-[acyl-carrier protein] + NADP+ in the cytosol. 3-oxoacyl-[acyl-carrier-protein] reductase (n-C12:0) (EC 1.1.1.100, 2.3.1.-, 2.3.1.85, 2.3.1.86), encoded by AC5u0009GL000228.
- 3-Oxodecanoyl-[acyl-carrier protein] + H+ + NADPH <=> NADP+ + (R)-3-Hydroxydecanoyl- in the cytosol. 3-oxoacyl-[acyl-carrier-protein] reductase (n-C10:0) (EC 1.1.1.100, 2.3.1.-, 2.3.1.85, 2.3.1.86), encoded by AC5u0009GL000228.
- (R)-3-Hydroxydecanoyl- => H2O + Trans-Dec-2-enoyl-[acyl-carrier protein] in the cytosol. 3-hydroxyacyl-[acyl-carrier-protein] dehydratase (n-C10:0) (EC 2.3.1.-, 2.3.1.85, 2.3.1.86, 4.2.1.58, 4.2.1.59, 4.2.1.60, 4.2.1.61), encoded by AC5u0009GL000225 or AC5u0009GL000233.
- H+ + NADH + Trans-Dec-2-enoyl-[acyl-carrier protein] => NAD+ + Decanoyl-ACP (n-C10:0ACP) in the cytosol. Enoyl-[acyl-carrier-protein] reductase (NADH) (n-C10:0) (EC 2.3.1.-), encoded by AC5u0009GL000221.
- H+ + Malonyl-[acyl-carrier protein] + Decanoyl-ACP (n-C10:0ACP) => 3-Oxododecanoyl-[acyl-carrier protein] + acyl carrier protein + CO2 in the cytosol. 3-oxoacyl-[acyl-carrier-protein] synthase (n-C12:0) (EC 2.3.1.86), encoded by AC5u0009GL000227.
- H+ + NADPH + Trans-Dec-2-enoyl-[acyl-carrier protein] => NADP+ + Decanoyl-ACP (n-C10:0ACP) in the cytosol. Enoyl-[acyl-carrier-protein] reductase (NADPH) (n-C10:0) (EC 2.3.1.86), encoded by AC5u0009GL000221.
- (R)-3-Hydroxyoctanoyl-[acyl-carrier protein] => H2O + Trans-Oct-2-enoyl- in the cytosol. 3-hydroxyacyl-[acyl-carrier-protein] dehydratase (n-C8:0) (EC 2.3.1.-, 2.3.1.85, 2.3.1.86, 4.2.1.58, 4.2.1.59, 4.2.1.61), encoded by AC5u0009GL000225 or AC5u0009GL000233.
- H+ + NADH + Trans-Oct-2-enoyl- => NAD+ + Octanoyl-[acyl-carrier protein] in the cytosol. Enoyl-[acyl-carrier-protein] reductase (NADH) (n-C8:0) (EC 2.3.1.-), encoded by AC5u0009GL000221.
- H+ + NADPH + Trans-Oct-2-enoyl- => NADP+ + Octanoyl-[acyl-carrier protein] in the cytosol. Enoyl-[acyl-carrier-protein] reductase (NADPH) (n-C8:0) (EC 2.3.1.86), encoded by AC5u0009GL000221.
- 3-Oxooctanoyl-[acyl-carrier protein] + H+ + NADPH <=> (R)-3-Hydroxyoctanoyl-[acyl-carrier protein] + NADP+ in the cytosol. 3-oxoacyl-[acyl-carrier-protein] reductase (n-C8:0) (EC 1.1.1.100, 2.3.1.-, 2.3.1.85, 2.3.1.86), encoded by AC5u0009GL000228.
- Acetyl-CoA + H+ + Malonyl-[acyl-carrier protein] => Acetoacetyl-[acyl-carrier protein] + CO2 + CoA in the cytosol. beta-ketoacyl-ACP synthase III (EC 2.3.1.180), encoded by AC5u0009GL000231.
- Acetoacetyl-[acyl-carrier protein] + H+ + NADPH => (3R)-3-Hydroxybutanoyl-[acyl-carrier protein] + NADP+ in the cytosol. (3R)-3-Hydroxybutanoyl-[acyl-carrier protein]:NADP+ oxidoreductase (EC 1.1.1.100), encoded by AC5u0009GL000944 or AC5u0009GL000228.
- (3R)-3-Hydroxybutanoyl-[acyl-carrier protein] => But-2-enoyl-[acyl-carrier protein] + H2O in the cytosol. (3R)-3-Hydroxybutanoyl-[acyl-carrier-protein] hydro-lyase (EC 2.3.1.85, 4.2.1.59), encoded by AC5u0009GL001030 or AC5u0009GL000225 or AC5u0009GL000233.
- But-2-enoyl-[acyl-carrier protein] + H+ + NADH => Butyryl-[acyl-carrier protein] + NAD+ in the cytosol. Butyryl-[acyl-carrier protein]:malonyl-CoA C-acyltransferase (EC 1.3.1.10, 1.3.1.9, 2.3.1.-), encoded by AC5u0009GL000221.
- Butyryl-[acyl-carrier protein] + H+ + Malonyl-[acyl-carrier protein] => 3-Oxohexanoyl-[acyl-carrier protein] + acyl carrier protein + CO2 in the cytosol. Butyryl-[acyl-carrier protein]:malonyl-[acyl-carrier-protein]C-acyltransferase (decarboxylating) (EC 2.3.1.-, 2.3.1.179, 2.3.1.85, 2.3.1.86, 2.3.1.41), encoded by AC5u0009GL000227.
- 3-Oxohexanoyl-[acyl-carrier protein] + H+ + NADPH => (R)-3-Hydroxyhexanoyl-[acp] + NADP+ in the cytosol. (3R)-3-Hydroxyhexanoyl-[acyl-carrier-protein]:NADP+ oxidoreductase (EC 1.1.1.100), encoded by AC5u0009GL000944 or AC5u0009GL000228.
- (R)-3-Hydroxyhexanoyl-[acp] => trans-Hex-2-enoyl-[acp] + H2O in the cytosol. (3R)-3-Hydroxybutanoyl-[acyl-carrier-protein] hydro-lyase (EC 2.3.1.85, 4.2.1.59), encoded by AC5u0009GL001030 or AC5u0009GL000225 or AC5u0009GL000233.
- trans-Hex-2-enoyl-[acp] + H+ + NADH => Hexanoyl-[acyl-carrier protein] + NAD+ in the cytosol. Hexanoyl-[acyl-carrier protein]:malonyl-CoA C-acyltransferase (EC 1.3.1.9, 1.3.1.10), encoded by AC5u0009GL000221.
- 3-Oxohexanoyl-[acyl-carrier protein] + H+ + NADPH <=> NADP+ + (R)-3-Hydroxyhexanoyl- in the cytosol. 3-oxoacyl-[acyl-carrier-protein] reductase (n-C6:0) (EC 1.1.1.100, 2.3.1.-, 2.3.1.85, 2.3.1.86), encoded by AC5u0009GL000228.
- (R)-3-Hydroxyhexanoyl- => H2O + Trans-Hex-2-enoyl- in the cytosol. 3-hydroxyacyl-[acyl-carrier-protein] dehydratase (n-C6:0) (EC 2.3.1.-, 2.3.1.85, 2.3.1.86, 4.2.1.58, 4.2.1.59), encoded by AC5u0009GL000225 or AC5u0009GL000233.
- H+ + NADH + Trans-Hex-2-enoyl- => Hexanoyl-[acyl-carrier protein] + NAD+ in the cytosol. Enoyl-[acyl-carrier-protein] reductase (NADH) (n-C6:0) (EC 2.3.1.-), encoded by AC5u0009GL000221.
- H+ + NADPH + Trans-Hex-2-enoyl- => Hexanoyl-[acyl-carrier protein] + NADP+ in the cytosol. Enoyl-[acyl-carrier-protein] reductase (NADPH) (n-C6:0) (EC 2.3.1.86), encoded by AC5u0009GL000221.
- But-2-enoyl-[acyl-carrier protein] + H+ + NADPH => Butyryl-[acyl-carrier protein] + NADP+ in the cytosol. Enoyl-[acyl-carrier-protein] reductase (NADPH) (n-C4:0) (EC 2.3.1.86), encoded by AC5u0009GL000221.
- Acetoacetyl-[acyl-carrier protein] + H+ + NADPH <=> NADP+ + (3R)-3-Hydroxyacyl- in the cytosol. 3-oxoacyl-[acyl-carrier-protein] reductase (n-C4:0) (EC 1.1.1.100), encoded by AC5u0009GL000228.
- (3R)-3-Hydroxyacyl- => But-2-enoyl-[acyl-carrier protein] + H2O in the cytosol. 3-hydroxyacyl-[acyl-carrier-protein] dehydratase (n-C4:0) (EC 4.2.1.58), encoded by AC5u0009GL000225 or AC5u0009GL000233.
- H+ + Hexadecenoyl-ACP (n-C16:1ACP) + Malonyl-[acyl-carrier protein] => acyl carrier protein + CO2 + 3-oxo-cis-vacc-11-enoyl- in the cytosol. 3-oxoacyl-[acyl-carrier-protein] synthase (n-C18:1) (EC 2.3.1.179), encoded by AC5u0009GL000227.
- H+ + NADPH + 3-oxo-cis-vacc-11-enoyl- => NADP+ + (R)-3-hydroxy-cis-vacc-11-enoyl- in the cytosol. 3-oxoacyl-[acyl-carrier-protein] reductase (n-C18:1) (EC 1.1.1.100), encoded by AC5u0009GL000228.
- (R)-3-hydroxy-cis-vacc-11-enoyl- => H2O + Trans-3-cis-11-vacceoyl- in the cytosol. 3-hydroxyacyl-[acyl-carrier-protein] dehydratase (n-C18:1) (EC 4.2.1.61), encoded by AC5u0009GL000225 or AC5u0009GL000233.
- H+ + NADH + Trans-3-cis-11-vacceoyl- => NAD+ + Octadecenoyl-ACP (n-C18:1ACP) in the cytosol. Enoyl-[acyl-carrier-protein] reductase (NADH) (n-C18:1) (EC 1.3.1.9), encoded by AC5u0009GL000221.
- S-Adenosyl-L-methionine + Octadecenoyl-ACP (n-C18:1ACP) => S-Adenosyl-L-homocysteine + cyclopropanoyl octadecanoyl-[acyl-carrier protein] + H+ in the cytosol. cyclopropane fatty acid synthase (n18:0) (EC 2.1.1.79), encoded by AC5u0009GL000910.
- H+ + NADPH + Trans-3-cis-11-vacceoyl- => NADP+ + Octadecenoyl-ACP (n-C18:1ACP) in the cytosol. Enoyl-[acyl-carrier-protein] reductase (NADPH) (n-C18:1) (EC 1.3.1.10), encoded by AC5u0009GL000221.
- H+ + Malonyl-[acyl-carrier protein] + Acetyl-ACP => acyl carrier protein + Acetoacetyl-[acyl-carrier protein] + CO2 in the cytosol. Beta-ketoacyl-ACP synthase (EC 2.3.1.179, 2.3.1.86, 2.3.1.85, 2.3.1.-, 2.3.1.41, 2.3.1.180), encoded by AC5u0009GL000227 or AC5u0009GL000227.
- (R)-3-hydroxy-cis-dodec-5-enoyl- => H2O + Trans-3-cis-5-dodecenoyl- in the cytosol. 3-hydroxyacyl-[acyl-carrier-protein] dehydratase (n-C12:1) (EC 4.2.1.61), encoded by AC5u0009GL000225 or AC5u0009GL000233.
- H+ + NADH + Trans-3-cis-5-dodecenoyl- => NAD+ + Cis-dodec-5-enoyl-[acyl-carrier protein] (n-C12:1) in the cytosol. Enoyl-[acyl-carrier-protein] reductase (NADH) (n-C12:1) (EC 1.3.1.9), encoded by AC5u0009GL000221.
- H+ + NADPH + Trans-3-cis-5-dodecenoyl- => NADP+ + Cis-dodec-5-enoyl-[acyl-carrier protein] (n-C12:1) in the cytosol. Enoyl-[acyl-carrier-protein] reductase (NADPH) (n-C12:1) (EC 1.3.1.10), encoded by AC5u0009GL000221.
- (R)-3-hydroxy-cis-myristol-7-eoyl- => H2O + Trans-3-cis-7-myristoleoyl- in the cytosol. 3-hydroxyacyl-[acyl-carrier-protein] dehydratase (n-C14:1) (EC 4.2.1.61), encoded by AC5u0009GL000225 or AC5u0009GL000233.
- H+ + NADH + Trans-3-cis-7-myristoleoyl- => NAD+ + Tetradecenoyl-ACP (n-C14:1ACP) in the cytosol. Enoyl-[acyl-carrier-protein] reductase (NADH) (n-C14:1) (EC 1.3.1.9), encoded by AC5u0009GL000221.
- H+ + NADPH + Trans-3-cis-7-myristoleoyl- => NADP+ + Tetradecenoyl-ACP (n-C14:1ACP) in the cytosol. Enoyl-[acyl-carrier-protein] reductase (NADPH) (n-C14:1) (EC 1.3.1.10), encoded by AC5u0009GL000221.
- (R)-3-hydroxy-cis-palm-9-eoyl- => H2O + Trans-3-cis-9-palmitoleoyl- in the cytosol. 3-hydroxyacyl-[acyl-carrier-protein] dehydratase (n-C16:1) (EC 4.2.1.61), encoded by AC5u0009GL000225 or AC5u0009GL000233.
- H+ + NADH + Trans-3-cis-9-palmitoleoyl- => Hexadecenoyl-ACP (n-C16:1ACP) + NAD+ in the cytosol. Enoyl-[acyl-carrier-protein] reductase (NADH) (n-C16:1) (EC 1.3.1.9), encoded by AC5u0009GL000221.
- H+ + NADPH + Trans-3-cis-9-palmitoleoyl- => Hexadecenoyl-ACP (n-C16:1ACP) + NADP+ in the cytosol. Enoyl-[acyl-carrier-protein] reductase (NADPH) (n-C16:1) (EC 1.3.1.10), encoded by AC5u0009GL000221.
- 1,4-Dihydroxy-2-naphthoate + NAD+ + All-trans-Octaprenyl diphosphate => 2-Demethylmenaquinone 8 + CO2 + NADH + Diphosphate in the cytosol. 1 4 dihydroxy 2 naphthoate octaprenyltransferase, encoded by AC5u0009GL002179.
- (S)-3-Hydroxytetradecanoyl-CoA <=> H2O + Trans-Tetradec-2-enoyl-CoA in the cytosol. 3-hydroxyacyl-CoA dehydratase (3-hydroxytetradecanoyl-CoA) (EC 4.2.1.17, 4.2.1.74), encoded by AC5u0009GL001661.
- (S)-3-Hydroxyhexadecanoyl-CoA <=> H2O + Trans-Hexadec-2-enoyl-CoA in the cytosol. 3-hydroxyacyl-CoA dehydratase (3-hydroxyhexadecanoyl-CoA) (EC 4.2.1.17, 4.2.1.74), encoded by AC5u0009GL001661.
- (S)-3-Hydroxyoctadecanoyl-CoA <=> H2O + Trans-Octadec-2-enoyl-CoA in the cytosol. 3-hydroxyacyl-CoA dehydratase (3-hydroxyoctadecanoyl-CoA) (EC 4.2.1.134, 4.2.1.17), encoded by AC5u0009GL001661.
- H+ + NADPH + 3-Oxo-glutaryl-[acyl-carrier protein] methyl ester => NADP+ + 3-Hydroxyglutaryl-[acyl-carrier protein] methyl ester in the cytosol. 3-Oxo-glutaryl-[ACP] methyl ester reductase, encoded by AC5u0009GL000228.
- 3-Hydroxyglutaryl-[acyl-carrier protein] methyl ester => H2O + Enoylglutaryl-[acyl-carrier protein] methyl ester in the cytosol. 3-Oxo-glutaryl-[ACP] methyl ester dehydratase (EC 4.2.1.59), encoded by AC5u0009GL000225 or AC5u0009GL000233.
- 3-Hydroxypimeloyl-[acyl-carrier protein] methyl ester => H2O + Enoylpimeloyl-[acyl-carrier protein] methyl ester in the cytosol. 3-Oxo-pimeloyl-[ACP] methyl ester dehydratase (EC 4.2.1.59), encoded by AC5u0009GL000225 or AC5u0009GL000233.
- H+ + Oxalyl-CoA => CO2 + Formyl-CoA(4-) in the cytosol. Oxalyl-CoA decarboxylase (EC 4.1.1.8), encoded by AC5u0009GL000698.